One subsystem of AGORA2 Escherichia coli O104 H4 str Ec11 9990, a genome-scale metabolic model of Escherichia coli O104 H4 str Ec11 9990, version 2.01: 12 reactions and 24 genes.

- L-cysteinylglycine + H2O -> L-cysteine + Glycine in the cytosol. Alanyl Aminopeptidase (Cys-Gly) (EC 3.4.11.1, 3.4.11.2, 3.4.11.23, 3.4.13.-, 3.4.13.18), encoded by (AK816_RS20620 or WP_001018194.1) or AK816_RS18895 or AK816_RS08240 or AK816_RS24835 or AK816_RS21110 or AK816_RS24295 or (WP_000133582.1 or AK816_RS08910) or (AK816_RS19380 or AK816_RS24295).
- ATP + L-cysteine + L-glutamate -> ADP + gamma-L-Glutamyl-L-cysteine + H+ + phosphate in the cytosol. Gamma-Glutamylcysteine Synthetase (EC 6.3.2.2), encoded by WP_001130707.1 or AK816_RS09645 or WP_000611800.1.
- ATP + gamma-L-Glutamyl-L-cysteine + Glycine -> ADP + Reduced glutathione + H+ + phosphate in the cytosol. Glutathione Synthetase (EC 6.3.2.3), encoded by WP_000593273.1 or AK816_RS11090.
- 15(S)-HPETE(1-) + 2 Reduced glutathione <-> Oxidized glutathione + H2O + (15S)-15-Hydroxy-5,8,11-cis-13-trans-eicosatetraenoate in the cytosol. Glutathione: 15-HPETE oxidoreductase, encoded by AK816_RS03895 or WP_001154183.1.
- 2 Reduced glutathione + NADP+ <-> Oxidized glutathione + H+ + NADPH in the cytosol. glutathione disulfide reductase (EC 1.8.1.7), encoded by AK816_RS14480 or WP_000160808.1.
- 2 Reduced glutathione + Hydrogen peroxide -> Oxidized glutathione + 2 H2O in the cytosol. Glutathione Peroxidase (EC 1.11.1.9), encoded by (WP_001154183.1 or AK816_RS03895) or (WP_001154183.1 or AK816_RS03895).
- (gamma-Glutamylcysteine)n-glycine + Reduced glutathione <-> [Glu(-Cys)]n+1-Gly + Glycine in the cytosol. Glutathione:poly(4-glutamyl-cysteinyl)glycine 4-glutamylcysteinyltransferase, encoded by WP_000595090.1.
- 5-oxoprolinate + ATP + 2 H2O -> ADP + L-glutamate + H+ + phosphate in the cytosol. 5-Oxoproline Amidohydrolase (ATP-Hydrolysing) (Ir) (EC 3.5.2.9), encoded by WP_000105559.1 or AK816_RS11035.
- L-3-Cyanoalanine + L-glutamate + H+ <-> gamma-Glutamyl-beta-cyanoalanine + H2O in the cytosol. (5-Glutamyl)-peptide:amino-acid 5-glutamyltransferase (EC 2.3.2.2), encoded by AK816_RS14050.
- L-3-Cyanoalanine + L-glutamate + 2 H+ -> gamma-Glutamyl-3-aminopropiononitrile + CO2 + H2O in the cytosol. (5-Glutamyl)-peptide:amino-acid 5-glutamyltransferase (EC 2.3.2.2), encoded by AK816_RS14050.
- L-cysteinylglycine + L-glutamate -> Reduced glutathione + H2O in the cytosol. Gamma-glutamyltransferase (EC 2.3.2.2), encoded by AK816_RS14050.
- N1,N8-Bis(glutathionyl)spermidine + Hydroperoxide <-> H2O + ROH + Trypanothione disulfide in the cytosol. trypanothione:hydroperoxide oxidoreductase, encoded by WP_001068682.1.

Subsystem: Glutathione metabolism